Miscellaneous in Homo sapiens
Subsystem of iMOLT4 (opencobra/cobratoolbox), a genome-scale metabolic model of Homo sapiens. It holds 9 reactions and 26 genes.

1. Alcohol dehydrogenase (methanol) (ALCD1), EC 1.1.1.244
   NAD+ + Methanol <=> H+ + NADH + Formaldehyde  (cytosol)
   Genes: (ADH1A) or (ADH7) or (ADH6) or (ADH1B and ADH1A) or (ADH1B and ADH1C) or (ADH5) or (ADH4) or (ADH1C and ADH1A) or (ADH1B) or (ADHFE1) or (PTGR3) or (ADH1C) or (PTGR3)

2. Catalase A  peroxisomal (CATp), EC 1.11.1.21, 1.11.1.6
   2 Hydrogen peroxide => O2 + 2 H2O  (peroxisome)
   Genes: CAT

3. Carboxylic acid dissociation (H2CO3D)
   H2O + CO2 <=> carbonic acid  (cytosol)
   Genes: (CA3) or (CA12) or (CA13) or (CA4) or (CA7) or (CA14) or (CA7) or (CA12) or (CA1) or (CA9) or (CA2)

4. Carboxylic acid dissociation (H2CO3D2)
   H+ + Bicarbonate <=> carbonic acid  (cytosol)

5. carboxylic acid dissociation (H2CO3Dm)
   H2O + CO2 <=> H+ + Bicarbonate  (mitochondrion)
   Genes: (CA5A) or (CA5B)

6. Inorganic diphosphatase, endoplasmic reticulum (PPAer), EC 3.6.1.1
   H2O + Diphosphate => H+ + 2 phosphate  (endoplasmic reticulum)
   Genes: (G6PC1) or (G6PC3) or (G6PC2)

7. Inorganic diphosphatase, nuclear (PPAn), EC 3.6.1.1
   H2O + Diphosphate => H+ + 2 phosphate  (nucleus)

8. Peroxidase (multiple substrates) (PRDX), EC 1.11.1.21, 1.11.1.6, 1.11.1.7
   Hydrogen peroxide + Methanol => 2 H2O + Formaldehyde  (cytosol)
   Genes: EPX

9. Peroxidase (multiple substrates) (PRDXl), EC 1.11.1.21, 1.11.1.6, 1.11.1.7
   Hydrogen peroxide + Methanol => 2 H2O + Formaldehyde  (lysosome)
   Genes: MPO